Phenylpropanoid biosynthesis in Pseudomonas aeruginosa PADK2 CF510
Subsystem of AGORA2 Pseudomonas aeruginosa PADK2 CF510, a genome-scale metabolic model of Pseudomonas aeruginosa PADK2 CF510, version 2.01. It holds 4 reactions and 2 genes.
Reactions are grouped by the subsystem they have in other AGORA2 strains.

1. Coniferyl aldehyde:NADP oxidoreductase (CALDHOR)
   Coniferaldehyde + H2O + NADP+ <=> Ferulate + 2 H+ + NADPH  (cytoplasm)
   Genes: WP_003095001.1 or CF510_RS48740

2. Coniferyl aldehyde:NAD oxidoreductase (CALDOR)
   Coniferaldehyde + H2O + NAD+ <=> Ferulate + 2 H+ + NADH  (cytoplasm)
   Genes: CF510_RS48740 or WP_003095001.1

3. sinapoyl aldehyde:NADP oxidoreductase (SALDOR)
   H2O + NADP+ + Sinapaldehyde <=> 2 H+ + NADPH + Sinapate  (cytoplasm)
   Genes: CF510_RS48740 or WP_003095001.1

4. sinapoyl aldehyde:NAD oxidoreductase (SPLALDOR)
   H2O + NAD+ + Sinapaldehyde <=> 2 H+ + NADH + Sinapate  (cytoplasm)
   Genes: CF510_RS48740 or WP_003095001.1